Path2Models BMID000000141442: Biotin metabolism
Organism: Mycobacterium vanbaalenii (strain DSM 7251 / PYR-1)
10 reactions and 15 genes.
The model assigns no subsystems; reactions are grouped by the KEGG pathway of their KEGG reaction, so a group may be only a fragment of its pathway. Arrows are two-way because the pipeline did not curate directions.

- H(+) + AMP + Holo-[carboxylase] <-> biotinyl-5'-AMP + Apo-[carboxylase] in the intracellular. Biotinyl-5'-AMP:apo-[carboxylase] ligase (AMP-forming) (EC 6.3.4.10, 6.3.4.11, 6.3.4.15, 6.3.4.9), encoded by Mvan_1722.
- H(+) + ATP + biotin <-> diphosphate(3-) + biotinyl-5'-AMP in the intracellular. biotin:CoA ligase (AMP-forming) (EC 6.2.1.11, 6.3.4.10, 6.3.4.11, 6.3.4.15, 6.3.4.9), encoded by Mvan_1722.
- diphosphate(3-) + AMP + pimeloyl-CoA(5-) <-> CoA + pimelate(2-) + ATP in the intracellular. 6-Carboxyhyxanoate:CoA ligase (AMP-forming) (EC 6.2.1.14), encoded by MetaCyc_GIWR_2807_MONOMER.
- 2 H(+) + dethiobiotin(1-) + 2 S-adenosyl-L-methionine + 2 e(-) + a sulfur acceptor <-> biotin + 2 5'-deoxyadenosine + 2 L-methionine zwitterion in the intracellular. dethiobiotin:sulfur sulfurtransferase (EC 2.8.1.6), encoded by Mvan_2793.
- 3 H(+) + dethiobiotin(1-) + ADP + phosphate <-> 7,8-diaminononanoate cation + CO(2) + ATP in the intracellular. 7,8-Diaminononanoate:carbon-dioxide cyclo-ligase (EC 6.3.3.3), encoded by Mvan_2790 or MetaCyc_GIWR_2808_MONOMER.
- H(+) + L-alanine zwitterion + pimeloyl-CoA(5-) <-> 8-amino-7-oxononanoic acid zwitterion + CoA + CO(2) in the intracellular. 6-Carboxyhexanoyl-CoA:L-alanine C-carboxyhexanoyltransferase (decarboxylating) (EC 2.3.1.47), encoded by Mvan_2789 or MetaCyc_GIWR_2807_MONOMER.
- 8-amino-7-oxononanoic acid zwitterion + S-adenosyl-L-methionine <-> 7,8-diaminononanoate cation + S-adenosyl-4-methylthio-2-oxobutanoate in the intracellular. S-Adenosyl-L-methionine:8-amino-7-oxononanoate aminotransferase (EC 2.6.1.62), encoded by Mvan_2788 or MetaCyc_GIWR_2806_MONOMER.
- 8-amino-7-oxononanoic acid zwitterion + CO(2) + holo-[acyl-carrier protein] <-> Pimelyl-[acyl-carrier protein] + L-alanine zwitterion in the intracellular. RXN-11484.c (EC 2.3.1.47), encoded by Mvan_2789.
- H(+) + NADPH + 3-Ketoglutaryl-[acp] methyl ester <-> NADP(+) + 3-Hydroxyglutaryl-[acp] methyl ester in the intracellular. 3-hydroxyglutaryl-[acp]-methyl-ester:NADP+ oxidoreductase (EC 1.1.1.100), encoded by Mvan_0259 or Mvan_0607 or Mvan_1975 or Mvan_3989 or Mvan_5205 or Mvan_5284 or Mvan_5573.
- H(+) + NADPH + 3-Ketopimeloyl-[acp] methyl ester <-> NADP(+) + 3-Hydroxypimeloyl-[acp] methyl ester in the intracellular. 3-hydroxypimeloyl-[acp]-methyl-ester:NADP+ oxidoreductase (EC 1.1.1.100), encoded by Mvan_0259 or Mvan_0607 or Mvan_1975 or Mvan_3989 or Mvan_5205 or Mvan_5284 or Mvan_5573.